One subsystem of Oscillatoria-nigro-viridis (paromita98/RECONSTRUCTION-OF-GENOME-SCALE-METABOLIC-MODEL), a genome-scale metabolic model of an organism or community that the file does not name: 8 reactions and 7 genes.

reaction | equation | compartment | EC | gene rule | PMID
ATP:L-aspartate 4-phosphotransferase | ATP + L-Aspartate <=> ADP + 4-Phospho-L-aspartate | cytosol | 2.7.2.4 | NC_019729_1_3693819_3695090 | -
L-Aspartate-4-semialdehyde:NADP+ oxidoreductase (phosphorylating) | Phosphate + NADP + L-Aspartate4-semialdehyde <=> H+ + NADPH + 4-Phospho-L-aspartate | cytosol | 1.2.1.11 | NC_019729_1_6929589_6928600 | -
L-Aspartate-4-semialdehyde hydro-lyase (adding pyruvate and cyclizing) | Pyruvate + L-Aspartate4-semialdehyde => H2O + H+ + (2S,4S)-4-Hydroxy-2,3,4,5-tetrahydrodipicolinate | cytosol | 4.3.3.7, 4.2.1.52 | NC_019729_1_6928451_6927633 | -
2,3,4,5-Tetrahydrodipicolinate:NAD+ oxidoreductase | H+ + NADH + (2S,4S)-4-Hydroxy-2,3,4,5-tetrahydrodipicolinate => H2O + NAD + tetrahydrodipicolinate | cytosol | 1.17.1.8, 1.3.1.26 | NC_019729_1_6664772_6665578 | -
2,3,4,5-Tetrahydrodipicolinate:NADP+ oxidoreductase | H+ + NADPH + (2S,4S)-4-Hydroxy-2,3,4,5-tetrahydrodipicolinate => H2O + NADP + tetrahydrodipicolinate | cytosol | 1.17.1.8, 1.3.1.26 | NC_019729_1_6664772_6665578 | -
LL-2,6-Diaminoheptanedioate 2-epimerase | LL-2,6-Diaminopimelate <=> meso-2,6-Diaminopimelate | cytosol | 5.1.1.7 | NC_019729_1_2544092_2544928 | -
meso-2,6-diaminoheptanedioate carboxy-lyase (L-lysine-forming) | H+ + meso-2,6-Diaminopimelate => CO2 + L-Lysine | cytosol | 4.1.1.20 | NC_019729_1_3119275_3117956 | -
N-Succinyl-L-2,6-diaminoheptanedioate:2-oxoglutarate amino-transferase | 2-Oxoglutarate + N-Succinyl-L-2,6-diaminopimelate <=> L-Glutamate + N-Succinyl-L-2-amino-6-oxopimelate | cytosol | 2.6.1.17 | NC_019729_1_7350237_7349026 | -

Subsystem: L-lysine biosynthesis I